Path2Models BMID000000141206: Alanine, aspartate and glutamate metabolism
Organism: Bacillus subtilis subsp. spizizenii (strain ATCC 23059 / NRRL B-14472 / W23)
31 reactions and 34 genes.
The model assigns no subsystems; reactions are grouped by the KEGG pathway of their KEGG reaction, so a group may be only a fragment of its pathway. Arrows are two-way because the pipeline did not curate directions.

1. 5-phosphoribosylamine:diphosphate phospho-alpha-D-ribosyltransferase (glutamate-amidating), EC 2.4.2.14
   H2O + L-glutamine zwitterion + 5-phosphoribosyl diphosphate <-> diphosphate(3-) + 5-phosphonato-D-ribosylaminium(1-) + L-glutamate  (intracellular)
   Genes: BSUW23_03290

2. hydrogen-carbonate:L-glutamine amido-ligase (ADP-forming, carbamate-phosphorylating), EC 6.3.5.5
   H2O + 2 ATP + L-glutamine zwitterion + bicarbonate <-> 2 H(+) + carbamoyl phosphate(2-) + 2 ADP + L-glutamate + phosphate  (intracellular)
   Genes: BSUW23_05675 or BSUW23_05680 or BSUW23_07985 or BSUW23_07990

3. carbamoyl-phosphate:L-aspartate carbamoyltransferase, EC 2.1.3.2
   H(+) + N-carbamoyl-L-aspartate(2-) + phosphate <-> carbamoyl phosphate(2-) + L-aspartate(1-)  (intracellular)
   Genes: BSUW23_07975

4. IMP:L-aspartate ligase (GDP-forming), EC 6.3.4.4
   H(+) + IMP(2-) + L-aspartate(1-) + GTP <-> 2 H(+) + GDP(2-) + N(6)-(1,2-dicarboxylatoethyl)-AMP(4-) + phosphate  (intracellular)
   Genes: BSUW23_20165

5. N6-(1,2-dicarboxyethyl)AMP AMP-lyase (fumarate-forming), EC 4.3.2.2
   AMP + fumarate(2-) <-> N(6)-(1,2-dicarboxylatoethyl)-AMP(4-)  (intracellular)
   Genes: BSUW23_03265

6. L-aspartate:L-glutamine amido-ligase (AMP-forming), EC 6.3.5.4
   H2O + ATP + L-glutamine zwitterion + L-aspartate(1-) <-> H(+) + diphosphate(3-) + AMP + L-asparagine zwitterion + L-glutamate  (intracellular)
   Genes: BSUW23_05470 or BSUW23_14810 or BSUW23_11585 or BSUW23_09815 or BSUW23_09820

7. L-Asparagine amidohydrolase, EC 3.5.1.1, 3.5.1.38, 3.5.5.4
   NH4(+) + L-aspartate(1-) <-> L-asparagine zwitterion + H2O  (intracellular)
   Genes: BSUW23_11585 or BSUW23_05470 or BSUW23_14810

8. L-aspartate:ammonia ligase (AMP-forming), EC 6.3.1.1, 6.3.5.4
   H(+) + diphosphate(3-) + AMP + L-asparagine zwitterion <-> NH4(+) + ATP + L-aspartate(1-)  (intracellular)
   Genes: BSUW23_05470 or BSUW23_11585 or BSUW23_14810

9. aspartate racemase, EC 5.1.1.13
   D-aspartate(1-) <-> L-aspartate(1-)  (intracellular)
   Genes: BSUW23_16920

10. L-Aspartic acid:oxygen oxidoreductase (deaminating), EC 1.4.3.15, 1.4.3.16, 1.4.3.2
   H2O + dioxygen + L-aspartate(1-) <-> NH4(+) + hydrogen peroxide + oxaloacetate  (intracellular)
   Genes: BSUW23_13495

11. L-Aspartate ammonia-lyase, EC 3.5.1.38, 4.3.1.1
   NH4(+) + fumarate(2-) <-> L-aspartate(1-)  (intracellular)
   Genes: BSUW23_11580

12. L-Aspartate:2-oxoglutarate aminotransferase, EC 2.6.1.1
   oxaloacetate + L-glutamate <-> 2-oxoglutarate + L-aspartate(1-)  (intracellular)
   Genes: BSUW23_04840 or BSUW23_10970

13. L-Glutamate:NADP+ oxidoreductase (transaminating), EC 1.4.1.13
   H(+) + 2-oxoglutarate + L-glutamine zwitterion + NADPH <-> NADP(+) + 2 L-glutamate  (intracellular)
   Genes: BSUW23_09815 or BSUW23_09820 or BSUW23_04840 or BSUW23_10970 or BSUW23_11275 or BSUW23_18665 or BSUW23_05470 or BSUW23_14810

14. L-glutamate:NAD+ oxidoreductase (transaminating), EC 1.4.1.14
   H(+) + NADH(2-) + 2-oxoglutarate + L-glutamine zwitterion <-> NAD(+) + 2 L-glutamate  (intracellular)
   Genes: BSUW23_09815 or BSUW23_09820 or BSUW23_04840 or BSUW23_10970 or BSUW23_11275 or BSUW23_18665 or BSUW23_05470 or BSUW23_14810

15. L-glutamate:NAD+ oxidoreductase (deaminating), EC 1.4.1.2, 1.4.1.3, 1.4.1.4
   H2O + NAD(+) + L-glutamate <-> H(+) + NADH(2-) + NH4(+) + 2-oxoglutarate  (intracellular)
   Genes: BSUW23_11275 or BSUW23_18665 or BSUW23_04840 or BSUW23_09815 or BSUW23_09820 or BSUW23_10970

16. 4-aminobutanoate:2-oxoglutarate aminotransferase, EC 2.6.1.19
   4-oxobutanoate + L-glutamate <-> 4-aminobutanoate + 2-oxoglutarate  (intracellular)
   Genes: BSUW23_02015

17. 4-aminobutyrate transaminase (pyruvate dependent), EC 2.6.1.-, 2.6.1.96
   4-oxobutanoate + L-alanine zwitterion <-> 4-aminobutanoate + pyruvate  (intracellular)
   Genes: BSUW23_02015

18. L-Alanine:NAD+ oxidoreductase (deaminating), EC 1.4.1.1
   H2O + L-alanine zwitterion + NAD(+) <-> H(+) + NADH(2-) + NH4(+) + pyruvate  (intracellular)
   Genes: BSUW23_15525

19. Succinate-semialdehyde:NAD+ oxidoreductase, EC 1.2.1.16, 1.2.1.24
   2 H(+) + NADH(2-) + succinate(2-) <-> 4-oxobutanoate + H2O + NAD(+)  (intracellular)
   Genes: BSUW23_02020

20. (S)-1-pyrroline-5-carboxylate:NAD+ oxidoreductase, EC 1.5.1.-, 1.5.1.12
   2 H2O + (S)-1-pyrroline-5-carboxylate + NAD(+) <-> H(+) + NADH(2-) + L-glutamate  (intracellular)
   Genes: BSUW23_01640 or BSUW23_18660

21. L-Glutamate:ammonia ligase (ADP-forming), EC 6.3.1.2
   H(+) + L-glutamine zwitterion + ADP + phosphate <-> NH4(+) + ATP + L-glutamate  (intracellular)
   Genes: BSUW23_08985 or BSUW23_01235 or BSUW23_07635

22. L-Glutamine amidohydrolase, EC 1.4.1.13, 1.4.7.1, 3.5.1.2, 3.5.1.38, 4.3.3.6, 6.3.5.4, 6.3.5.5
   H2O + L-glutamine zwitterion <-> NH4(+) + L-glutamate  (intracellular)
   Genes: BSUW23_01235 or BSUW23_07635 or BSUW23_08985

23. (S)-1-pyrroline-5-carboxylate:NADP+ oxidoreductase, EC 1.5.1.12
   2 H2O + (S)-1-pyrroline-5-carboxylate + NADP(+) <-> H(+) + NADPH + L-glutamate  (intracellular)
   Genes: BSUW23_01640 or BSUW23_18660

24. L-glutamine:D-fructose-6-phosphate isomerase (deaminating), EC 2.6.1.16
   L-glutamine zwitterion + beta-D-fructofuranose 6-phosphate(2-) <-> 2-ammonio-2-deoxy-D-glucopyranose 6-phosphate(1-) + L-glutamate  (intracellular)
   Genes: BSUW23_00920 or BSUW23_01200 or BSUW23_04875 or BSUW23_17165

25. L-Glutamate:NADP+ oxidoreductase (deaminating), EC 1.4.1.13, 1.4.1.2, 1.4.1.3, 1.4.1.4
   H2O + NADP(+) + L-glutamate <-> H(+) + NH4(+) + 2-oxoglutarate + NADPH  (intracellular)
   Genes: BSUW23_04840 or BSUW23_09815 or BSUW23_09820 or BSUW23_10970 or BSUW23_11275 or BSUW23_18665

26. L-Alanine:2-oxoglutarate aminotransferase, EC 2.6.1.2
   pyruvate + L-glutamate <-> 2-oxoglutarate + L-alanine zwitterion  (intracellular)
   Genes: BSUW23_15525 or BSUW23_04840 or BSUW23_10970

27. L-Alanine:glyoxylate aminotransferase, EC 2.6.1.44
   pyruvate + glycine <-> L-alanine zwitterion + glyoxylate  (intracellular)
   Genes: BSUW23_15525

28. L-alanine:oxaloacetate aminotransferase, EC 2.6.1.12
   pyruvate + L-aspartate(1-) <-> L-alanine zwitterion + oxaloacetate  (intracellular)
   Genes: BSUW23_15525

29. Succinate-semialdehyde:NADP+ oxidoreductase, EC 1.2.1.16, 1.2.1.79
   2 H(+) + succinate(2-) + NADPH <-> 4-oxobutanoate + H2O + NADP(+)  (intracellular)
   Genes: BSUW23_02020

30. L-Citrulline:L-aspartate ligase (AMP-forming), EC 6.3.4.5
   H(+) + diphosphate(3-) + AMP + (N(omega)-L-arginino)succinate(1-) <-> L-citrulline zwitterion + ATP + L-aspartate(1-)  (intracellular)
   Genes: BSUW23_14265

31. 2-(Nomega-L-arginino)succinate arginine-lyase (fumarate-forming), EC 4.3.2.1
   L-argininium(1+) + fumarate(2-) <-> (N(omega)-L-arginino)succinate(1-)  (intracellular)
   Genes: BSUW23_14260